Cardiolipin Biosynthesis CL(18:2(9Z,12Z)/22:6(4Z,7Z,10Z,13Z,16Z,19Z)/20:5(5Z,8Z,11Z,14Z,17Z)/14:0) (PW302548)

Organism: Mus musculus
Category: Metabolic
Propagated by homology from PW220505

Summary
Cardiolipin (CL) is an important component of the inner mitochondrial membrane where it constitutes about 20% of the total lipid composition. It is essential for the optimal function of numerous enzymes that are involved in mitochondrial energy metabolism (Wikipedia). Cardiolipin biosynthesis occurs mainly in the mitochondria, but there also exists an alternative synthesis route for CDP-diacylglycerol that takes place in the endoplasmic reticulum. This second route may supplement this pathway. All membrane-localized enzymes are coloured dark green in the image. First, dihydroxyacetone phosphate (or glycerone phosphate) from glycolysis is used by the cytosolic enzyme glycerol-3-phosphate dehydrogenase [NAD(+)] to synthesize sn-glycerol 3-phosphate. Second, the mitochondrial outer membrane enzyme glycerol-3-phosphate acyltransferase esterifies an acyl-group to the sn-1 position of sn-glycerol 3-phosphate to form 1-acyl-sn-glycerol 3-phosphate (lysophosphatidic acid or LPA). Third, the enzyme 1-acyl-sn-glycerol-3-phosphate acyltransferase converts LPA into phosphatidic acid (PA or 1,2-diacyl-sn-glycerol 3-phosphate) by esterifying an acyl-group to the sn-2 position of the glycerol backbone. PA is then transferred to the inner mitochondrial membrane to continue cardiolipin synthesis. Fourth, magnesium-dependent phosphatidate cytidylyltransferase catalyzes the conversion of PA into CDP-diacylglycerol. Fifth, CDP-diacylglycerol--glycerol-3-phosphate 3-phosphatidyltransferase synthesizes phosphatidylglycerophosphate (PGP). Sixth, phosphatidylglycerophosphatase and protein-tyrosine phosphatase dephosphorylates PGP to form phosphatidylglycerol (PG). Last, cardiolipin synthase catalyzes the synthesis of cardiolipin by transferring a phosphatidyl group from a second CDP-diacylglycerol to PG. It requires a divalent metal cation cofactor.

Reactions among these elements
1. Dihydroxyacetone phosphate + NADH => Glycerol 3-phosphate + NAD; enzyme: Glycerol-3-phosphate dehydrogenase [NAD(+)], cytoplasmic (Gpd1)
2. Linoleoyl-CoA + Glycerol 3-phosphate => Coenzyme A + LysoPA(18:2(9Z,12Z)/0:0); enzyme: Glycerol-3-phosphate acyltransferase (Gpam), glycerol-3-phosphate acyltransferase
3. LysoPA(18:2(9Z,12Z)/0:0) + Docosahexaenoyl-CoA => PA(18:2(9Z,12Z)/22:6(4Z,7Z,10Z,13Z,16Z,19Z)) + Coenzyme A; enzyme: 1-Acyl-sn-glycerol-3-phosphate acyltransferase epsilon (Agpat5)
4. Cytidine triphosphate + PA(18:2(9Z,12Z)/22:6(4Z,7Z,10Z,13Z,16Z,19Z)) => Pyrophosphate + CDP-DG(18:2(9Z,12Z)/22:6(4Z,7Z,10Z,13Z,16Z,19Z)); enzyme: Phosphatidate cytidylyltransferase 2 (Cds2)
5. CDP-DG(18:2(9Z,12Z)/22:6(4Z,7Z,10Z,13Z,16Z,19Z)) + Glycerol 3-phosphate => PGP(18:2(9Z,12Z)/22:6(4Z,7Z,10Z,13Z,16Z,19Z)) + Cytidine monophosphate; enzyme: CDP-diacylglycerol--glycerol-3-phosphate 3-phosphatidyltransferase, mitochondrial (Pgs1)

Proteins
Glycerol-3-phosphate dehydrogenase [NAD(+)], cytoplasmic (Gpd1, P13707); Glycerol-3-phosphate dehydrogenase [NAD(+)], cytoplasmic (Gpd1, Q5DTS5); 1-Acyl-sn-glycerol-3-phosphate acyltransferase epsilon (Agpat5, Q9D1E8); 1-acyl-sn-glycerol-3-phosphate acyltransferase epsilon (Agpat5, Q8CGN6); Phosphatidate cytidylyltransferase 2 (Cds2, Q99L43); Phosphatidate cytidylyltransferase 2 (Cds2, Q6NSU1); CDP-diacylglycerol--glycerol-3-phosphate 3-phosphatidyltransferase, mitochondrial (Pgs1, Q8BHF7); CDP-diacylglycerol--glycerol-3-phosphate 3-phosphatidyltransferase, mitochondrial (Pgs1, Q8R4R7); Phosphatidylglycerophosphatase and protein-tyrosine phosphatase 1 (Ptpmt1, Q66GT5); Phosphatidylglycerophosphatase and protein-tyrosine phosphatase 1 (Ptpmt1, Q9D622); Glycerol-3-phosphate acyltransferase; Cardiolipin synthase

Genes in the diagram
Gpam, Crls1

Metabolites
CDP-DG(18:2(9Z,12Z)/22:6(4Z,7Z,10Z,13Z,16Z,19Z)); Coenzyme A; Cytidine monophosphate; Cytidine triphosphate; Dihydroxyacetone phosphate; Docosahexaenoyl-CoA; Glycerol 3-phosphate; Hydrogen Ion; Linoleoyl-CoA; LysoPA(18:2(9Z,12Z)/0:0); NAD; NADH; PA(18:2(9Z,12Z)/22:6(4Z,7Z,10Z,13Z,16Z,19Z)); PG(16:0/16:0); PGP(18:2(9Z,12Z)/22:6(4Z,7Z,10Z,13Z,16Z,19Z)); Phosphate; Pyrophosphate; Water